Generated by homology with MetaCyc database (JunGeng/Microbiota-D3): genome-scale metabolic model of Streptococcus gallolyticus subsp. gallolyticus DSM 16831
File Streptococcus_gallolyticus_subsp._gallolyticus_DSM_16831_Metacyc.xml in the GitHub repository JunGeng/Microbiota-D3.
This file was generated using the exportModel function in RAVEN Toolbox 2.0 and OutputSBML in libSBML

The model has 629 reactions, 861 metabolites and 622 genes. Metabolites by compartment: system 861.

Subsystems (reactions, genes):
- Reactions with no subsystem: 208, 265
- tRNA charging: 20, 21
- heterolactic fermentation: 13, 15
- Bifidobacterium shunt: 11, 15
- L-histidine biosynthesis: 10, 9
- glycolysis III (from glucose): 10, 12
- mixed acid fermentation: 10, 8
- flavin biosynthesis I (bacteria and plants): 9, 9
- glycolysis I (from glucose 6-phosphate): 9, 9
- gluconeogenesis III: 8, 8
- glycolysis II (from fructose 6-phosphate): 8, 8
- UDP-N-acetylmuramoyl-pentapeptide biosynthesis II (lysine-containing): 8, 9
- type I lipoteichoic acid biosynthesis (S. aureus): 8, 8
- formaldehyde assimilation III (dihydroxyacetone cycle): 8, 8
- glycolysis IV (plant cytosol): 8, 8
- palmitate biosynthesis II (bacteria and plants): 8, 2
- flavin biosynthesis III (fungi): 7, 8
- Calvin-Benson-Bassham cycle: 7, 7
- gluconeogenesis II (Methanobacterium thermoautotrophicum): 7, 7
- bile acids degradation: 7, 3
- palmitate biosynthesis I (animals and fungi): 7, 1
- superpathway of glucose and xylose degradation: 6, 8
- NAD de novo biosynthesis I (from aspartate): 6, 5
- purine ribonucleosides degradation: 6, 4
- L-tryptophan biosynthesis: 6, 7
- formaldehyde assimilation I (serine pathway): 6, 6
- folate transformations II: 6, 4
- purine nucleobases degradation II (anaerobic): 6, 5
- UDP-N-acetylmuramoyl-pentapeptide biosynthesis I (meso-diaminopimelate containing): 6, 7
- partial TCA cycle (obligate autotrophs): 6, 7
- gluconeogenesis I: 6, 6
- formaldehyde assimilation II (assimilatory RuMP Cycle): 6, 6
- UMP biosynthesis II: 6, 7
- UMP biosynthesis III: 6, 8
- L-arginine biosynthesis II (acetyl cycle): 6, 7
- anhydromuropeptides recycling I: 6, 6
- Rubisco shunt: 6, 6
- UDP-N-acetyl-D-glucosamine biosynthesis I: 5, 4
- isoprene biosynthesis II (engineered): 5, 4
- mevalonate pathway I: 5, 4
- inosine-5'-phosphate biosynthesis I: 5, 4
- inosine-5'-phosphate biosynthesis II: 5, 4
- folate transformations I: 5, 4
- Entner-Doudoroff pathway I: 5, 5
- CDP-diacylglycerol biosynthesis III: 5, 6
- UDP-N-acetyl-D-galactosamine biosynthesis II: 5, 7
- glycerol degradation to butanol: 5, 5
- L-arginine biosynthesis IV (archaebacteria): 5, 6
- flavin biosynthesis II (archaea): 5, 8
- glycolysis V (Pyrococcus): 5, 5
- UMP biosynthesis I: 5, 6
- L-lysine biosynthesis I: 5, 6
- L-lysine biosynthesis II: 5, 6
- L-lysine biosynthesis III: 5, 6
- L-lysine biosynthesis VI: 5, 6
- ethylene biosynthesis V (engineered): 5, 4
- L-arginine biosynthesis III (via N-acetyl-L-citrulline): 5, 6
- superpathway of fermentation (Chlamydomonas reinhardtii): 5, 4
- type IV lipoteichoic acid biosynthesis (S. pneumoniae): 5, 7
- lactose and galactose degradation I: 4, 7
- UDP-N-acetyl-D-glucosamine biosynthesis II: 4, 6
- mevalonate pathway II (archaea): 4, 3
- mevalonate pathway III (archaea): 4, 3
- adenine and adenosine salvage III: 4, 4
- inosine-5'-phosphate biosynthesis III: 4, 4
- L-methionine biosynthesis I: 4, 4
- N10-formyl-tetrahydrofolate biosynthesis: 4, 3
- toxoflavin biosynthesis: 4, 6
- L-ascorbate degradation I (bacterial, anaerobic): 4, 4
- 5-aminoimidazole ribonucleotide biosynthesis I: 4, 4
- 1,3-propanediol biosynthesis (engineered): 4, 6
- sucrose biosynthesis II: 4, 6
- stachyose degradation: 4, 8
- sucrose degradation II (sucrose synthase): 4, 4
- poly(ribitol phosphate) wall teichoic acid biosynthesis I (B. subtilis): 4, 4
- sucrose biosynthesis I (from photosynthesis): 4, 4
- D-galactose degradation I (Leloir pathway): 4, 5
- D-galactose degradation V (Leloir pathway): 4, 5
- L-isoleucine biosynthesis I (from threonine): 4, 5
- L-isoleucine biosynthesis II: 4, 4
- purine deoxyribonucleosides degradation I: 4, 3
- UDP-N-acetylmuramoyl-pentapeptide biosynthesis III (meso-diaminopimelate containing): 4, 5
- L-glutamine biosynthesis III: 4, 3
- TCA cycle IV (2-oxoglutarate decarboxylase): 4, 3
- chorismate biosynthesis from 3-dehydroquinate: 4, 4
- L-arginine biosynthesis I (via L-ornithine): 4, 5
- acetylene degradation: 4, 3
- ethanolamine utilization: 4, 3
- anaerobic energy metabolism (invertebrates, cytosol): 4, 5
- 3-hydroxypropanoate/4-hydroxybutanate cycle: 4, 5
- (5Z)-dodecenoate biosynthesis I: 4, 3
- oleate biosynthesis IV (anaerobic): 4, 2
- peptidoglycan biosynthesis II (staphylococci): 4, 7
- pentose phosphate pathway (non-oxidative branch): 4, 4
- thiamine formation from pyrithiamine and oxythiamine (yeast): 4, 4
- thiamine salvage IV (yeast): 4, 4
- nicotine biosynthesis: 3, 3
- superpathway of nicotine biosynthesis: 3, 3
- Entner-Doudoroff pathway III (semi-phosphorylative): 3, 3
- all-trans-farnesol biosynthesis: 3, 2
- bisabolene biosynthesis (engineered): 3, 2
- methylerythritol phosphate pathway I: 3, 3
- methylerythritol phosphate pathway II: 3, 3
- trans, trans-farnesyl diphosphate biosynthesis: 3, 2
- guanosine ribonucleotides de novo biosynthesis: 3, 3
- L-methionine biosynthesis IV (archaea): 3, 3
- L-ascorbate degradation II (bacterial, aerobic): 3, 3
- stellatic acid biosynthesis: 3, 1
- purine deoxyribonucleosides salvage: 3, 3
- 5-aminoimidazole ribonucleotide biosynthesis II: 3, 3
- superpathway of 5-aminoimidazole ribonucleotide biosynthesis: 3, 3
- CDP-diacylglycerol biosynthesis II: 3, 4
- glucosylglycerol biosynthesis: 3, 4
- L-citrulline biosynthesis: 3, 3
- L-proline biosynthesis I: 3, 3
- L-proline biosynthesis III: 3, 3
- ppGpp biosynthesis: 3, 1
- glycogen degradation I: 3, 5
- sucrose degradation III (sucrose invertase): 3, 5
- starch biosynthesis: 3, 3
- poly(glycerol phosphate) wall teichoic acid biosynthesis: 3, 3
- poly(ribitol phosphate) wall teichoic acid biosynthesis II (S. aureus): 3, 3
- Entner-Doudoroff pathway II (non-phosphorylative): 3, 3
- gallate degradation III (anaerobic): 3, 5
- nucleoside and nucleotide degradation (archaea): 3, 3
- L-serine biosynthesis I: 3, 3
- sucrose degradation I (sucrose phosphotransferase): 3, 5
- sucrose degradation IV (sucrose phosphorylase): 3, 3
- formate assimilation into 5,10-methylenetetrahydrofolate: 3, 2
- reductive acetyl coenzyme A pathway I (homoacetogenic bacteria): 3, 2
- tRNA-uridine 2-thiolation (bacteria): 3, 4
- thiazole biosynthesis II (aerobic bacteria): 3, 3
- pyrimidine deoxyribonucleosides salvage: 3, 2
- L-isoleucine biosynthesis III: 3, 4
- 2'-deoxy-alpha-D-ribose 1-phosphate degradation: 3, 3
- purine deoxyribonucleosides degradation II: 3, 3
- TCA cycle I (prokaryotic): 3, 2
- TCA cycle II (plants and fungi): 3, 2
- TCA cycle III (animals): 3, 2
- TCA cycle V (2-oxoglutarate:ferredoxin oxidoreductase): 3, 2
- TCA cycle VII (acetate-producers): 3, 2
- TCA cycle VIII (helicobacter): 3, 2
- glyoxylate cycle: 3, 2
- methylaspartate cycle: 3, 2
- urea cycle: 3, 3
- adenosine ribonucleotides de novo biosynthesis: 3, 3
- pyruvate fermentation to ethanol I: 3, 2
- C4 photosynthetic carbon assimilation cycle, NAD-ME type: 3, 4
- C4 photosynthetic carbon assimilation cycle, PEPCK type: 3, 4
- L-cysteine biosynthesis VI (from L-methionine): 3, 3
- reductive TCA cycle I: 3, 2
- L-lysine fermentation to acetate and butanoate: 3, 3
- pyruvate fermentation to acetate IV: 3, 3
- (5Z)-dodecenoate biosynthesis II: 3, 3
- 3-methylbutanol biosynthesis (engineered): 3, 2
- L-leucine biosynthesis: 3, 2
- phosphopantothenate biosynthesis I: 3, 3
- coenzyme A biosynthesis I (prokaryotic): 3, 2
- fatty acid biosynthesis initiation I: 3, 4
- mupirocin biosynthesis: 3, 2
- pentose phosphate pathway (partial): 3, 3
- 1-butanol autotrophic biosynthesis (engineered): 3, 3
- L-lyxose degradation: 3, 3
- L-rhamnose degradation I: 3, 3
- NAD biosynthesis from 2-amino-3-carboxymuconate semialdehyde: 3, 3
- CMP-legionaminate biosynthesis I: 2, 2
- UDP-N-acetyl-D-galactosamine biosynthesis III: 2, 2
- pyruvate fermentation to butanol I: 2, 3
- pyruvate fermentation to butanol II (engineered): 2, 3
- D-glucosaminate degradation: 2, 2
- mono-trans, poly-cis decaprenyl phosphate biosynthesis: 2, 2
- adenosine nucleotides degradation II: 2, 3
- inosine 5'-phosphate degradation: 2, 2
- adenine salvage: 2, 2
- ketogenesis: 2, 2
- L-methionine salvage from L-homocysteine: 2, 2
- tetrahydrofolate biosynthesis: 2, 2
- 6-hydroxymethyl-dihydropterin diphosphate biosynthesis I: 2, 2
- 6-hydroxymethyl-dihydropterin diphosphate biosynthesis III (Chlamydia): 2, 2
- 6-hydroxymethyl-dihydropterin diphosphate biosynthesis IV (Plasmodium): 2, 2
- guanine and guanosine salvage: 2, 3
- S-methyl-5-thio-alpha-D-ribose 1-phosphate degradation I: 2, 2
- preQ0 biosynthesis: 2, 2
- tRNA-uridine 2-thiolation (yeast mitochondria): 2, 3
- folate polyglutamylation: 2, 2
- glycine betaine degradation I: 2, 2
- CDP-diacylglycerol biosynthesis I: 2, 3
- L-Ndelta-acetylornithine biosynthesis: 2, 2
- L-ornithine biosynthesis II: 2, 2
- N-acetylglucosamine degradation I: 2, 2
- chitin derivatives degradation: 2, 2
- GDP-glucose biosynthesis: 2, 4
- glucose and glucose-1-phosphate degradation: 2, 4
- trehalose degradation I (low osmolarity): 2, 5
- trehalose degradation IV: 2, 5
- trehalose degradation V: 2, 4
- UDP-alpha-D-glucose biosynthesis I: 2, 2
- glycogen biosynthesis I (from ADP-D-Glucose): 2, 2
- tetrahydrofolate salvage from 5,10-methenyltetrahydrofolate: 2, 2
- D-galactose detoxification: 2, 3
- glutathione-mediated detoxification I: 2, 2
- mannitol cycle: 2, 2
- methyl phomopsenoate biosynthesis: 2, 1
- flavin biosynthesis IV (mammalian): 2, 1
- thiazole biosynthesis I (facultative anaerobic bacteria): 2, 3
- pyrimidine deoxyribonucleotide phosphorylation: 2, 2
- dTDP-3-acetamido-3,6-dideoxy-alpha-D-glucose biosynthesis: 2, 2
- dTDP-3-acetamido-alpha-D-fucose biosynthesis: 2, 2
- dTDP-4-O-demethyl-beta-L-noviose biosynthesis: 2, 2
- dTDP-6-deoxy-alpha-D-allose biosynthesis: 2, 2
- dTDP-D-beta-fucofuranose biosynthesis: 2, 2
- dTDP-D-desosamine biosynthesis: 2, 2
- dTDP-D-forosamine biosynthesis: 2, 2
- dTDP-D-olivose, dTDP-D-oliose and dTDP-D-mycarose biosynthesis: 2, 2
- dTDP-D-ravidosamine and dTDP-4-acetyl-D-ravidosamine biosynthesis: 2, 2
- dTDP-L-daunosamine biosynthesis: 2, 2
- dTDP-L-megosamine biosynthesis: 2, 2
- dTDP-L-mycarose biosynthesis: 2, 2
- dTDP-L-olivose biosynthesis: 2, 2
- dTDP-L-rhamnose biosynthesis: 2, 2
- dTDP-N-acetylthomosamine biosynthesis: 2, 2
- dTDP-N-acetylviosamine biosynthesis: 2, 2
- dTDP-alpha-D-mycaminose biosynthesis: 2, 2
- dTDP-beta-L-4-epi-vancosamine biosynthesis: 2, 2
- dTDP-beta-L-digitoxose biosynthesis: 2, 2
- L-isoleucine biosynthesis IV: 2, 3
- 3-dehydroquinate biosynthesis I: 2, 3
- pyrimidine ribonucleosides salvage I: 2, 1
- UTP and CTP de novo biosynthesis: 2, 2
- L-phenylalanine biosynthesis I: 2, 1
- L-tyrosine biosynthesis II: 2, 2
- salinosporamide A biosynthesis: 2, 2
- cardiolipin biosynthesis I: 2, 2
- 3-dehydroquinate biosynthesis II (archaea): 2, 2
- L-homoserine biosynthesis: 2, 2
- ectoine biosynthesis: 2, 2
- grixazone biosynthesis: 2, 2
- norspermidine biosynthesis: 2, 2
- spermidine biosynthesis II: 2, 2
- L-asparagine degradation III (mammalian): 2, 3
- nitric oxide biosynthesis II (mammals): 2, 2
- ethanol degradation I: 2, 1
- pyruvate fermentation to ethanol III: 2, 1
- adenine and adenosine salvage I: 2, 2
- adenine and adenosine salvage V: 2, 2
- S-adenosyl-L-methionine cycle I: 2, 2
- autoinducer AI-2 biosynthesis I: 2, 2
- autoinducer AI-2 biosynthesis II (Vibrio): 2, 2
- L-cysteine biosynthesis I: 2, 2
- reductive TCA cycle II: 2, 1
- L-ornithine biosynthesis I: 2, 2
- L-valine biosynthesis: 2, 4
- pyruvate fermentation to (R)-acetoin II: 2, 4
- pyruvate fermentation to (S)-acetoin: 2, 4
- pyruvate fermentation to isobutanol (engineered): 2, 4
- acetate and ATP formation from acetyl-CoA I: 2, 2
- methanogenesis from acetate: 2, 2
- purine nucleobases degradation I (anaerobic): 2, 2
- pyruvate fermentation to acetate II: 2, 2
- 2-oxoisovalerate decarboxylation to isobutanoyl-CoA: 2, 2
- nicotine degradation I (pyridine pathway): 2, 2
- oleandomycin activation/inactivation: 2, 5
- peptidoglycan biosynthesis IV (Enterococcus faecium): 2, 2
- 3-hydroxypropanoate cycle: 2, 3
- glyoxylate assimilation: 2, 3
- 8-amino-7-oxononanoate biosynthesis I: 2, 1
- fatty acid elongation -- saturated: 2, 2
- palmitoleate biosynthesis I (from (5Z)-dodec-5-enoate): 2, 1
- octanoyl-[acyl-carrier protein] biosynthesis (mitochondria, yeast): 2, 2
- lipoate salvage I: 2, 1
- photosynthetic 3-hydroxybutanoate biosynthesis (engineered): 2, 2
- glutathione-mediated detoxification II: 2, 3
- glutaminyl-tRNAgln biosynthesis via transamidation: 2, 3
- alpha-diglucosyldiacylglycerol biosynthesis: 2, 2
- L-lysine biosynthesis V: 2, 2
- trans-zeatin biosynthesis: 2, 1
- peptidoglycan cross-bridge biosynthesis III (Enterococcus faecalis): 2, 3
- queuosine biosynthesis: 2, 2
- L-homomethionine biosynthesis: 2, 2
- carbon disulfide oxidation I (anaerobic): 2, 1
- teichuronic acid biosynthesis (B. subtilis 168): 2, 2
- ethylene biosynthesis III (microbes): 2, 2
- Methanobacterium thermoautotrophicum biosynthetic metabolism: 2, 2
- L-proline biosynthesis II (from arginine): 2, 2
- 4-amino-2-methyl-5-diphosphomethylpyrimidine biosynthesis (yeast): 2, 3
- hydroxymethylpyrimidine salvage: 2, 2
- L-cysteine biosynthesis IX (Trichomonas vaginalis): 2, 2
- thiamine salvage II: 2, 3
- D-galactosamine and N-acetyl-D-galactosamine degradation: 2, 2
- N-acetyl-D-galactosamine degradation: 2, 2
- galactitol degradation: 2, 2
- chitin biosynthesis: 2, 2
- coenzyme A biosynthesis II (eukaryotic): 2, 2
- NAD salvage pathway I (PNC VI cycle): 2, 2
- NAD salvage pathway II (PNC IV cycle): 2, 2
- NAD salvage pathway V (PNC V cycle): 2, 2
- pyridine nucleotide cycling (plants): 2, 2
- formaldehyde oxidation VII (THF pathway): 2, 1
- pyruvate fermentation to lactate: 1, 2
- butanol and isobutanol biosynthesis (engineered): 1, 2
- 3,6-anhydro-alpha-L-galactopyranose degradation: 1, 1
- 4-deoxy-L-threo-hex-4-enopyranuronate degradation: 1, 1
- D-fructuronate degradation: 1, 1
- D-galacturonate degradation I: 1, 1
- Entner-Doudoroff shunt: 1, 1
- adenosine nucleotides degradation I: 1, 1
- L-serine biosynthesis II: 1, 1
- [2Fe-2S] iron-sulfur cluster biosynthesis: 1, 1
- ferrichrome A biosynthesis: 1, 1
- L-methionine biosynthesis III: 1, 1
- tetrahydromethanopterin biosynthesis: 1, 1
- 3,8-divinyl-chlorophyllide a biosynthesis II (anaerobic): 1, 1
- heme b biosynthesis II (anaerobic): 1, 1
- 6-hydroxymethyl-dihydropterin diphosphate biosynthesis II (Methanocaldococcus): 1, 1
- 6-hydroxymethyl-dihydropterin diphosphate biosynthesis V (Pyrococcus): 1, 1
- guanine and guanosine salvage II: 1, 1
- drosopterin and aurodrosopterin biosynthesis: 1, 1
- erythro-tetrahydrobiopterin biosynthesis I: 1, 1
- erythro-tetrahydrobiopterin biosynthesis II: 1, 1
- tetrahydromonapterin biosynthesis: 1, 1
- threo-tetrahydrobiopterin biosynthesis: 1, 1
- (3R)-linalool biosynthesis: 1, 1
- (3S)-linalool biosynthesis: 1, 1
- geranyl diphosphate biosynthesis: 1, 1
- ipsdienol biosynthesis: 1, 1
- linalool biosynthesis I: 1, 1
- viridicatumtoxin biosynthesis: 1, 1
- L-ascorbate biosynthesis VI (engineered pathway): 1, 2
- ketogluconate metabolism: 1, 2
- glycine betaine degradation II (mammalian): 1, 1
- glycine biosynthesis I: 1, 1
- photorespiration: 1, 1
- L-glutamate biosynthesis III: 1, 2
- nitrate reduction V (assimilatory): 1, 2
- nitrate reduction VI (assimilatory): 1, 2
- glutathione-peroxide redox reactions: 1, 2
- L-glutamate biosynthesis IV: 1, 1
- ammonia assimilation cycle I: 1, 1
- chitin degradation I (archaea): 1, 1
- trehalose degradation II (cytosolic): 1, 3
- Escherichia coli serotype O86 O-antigen biosynthesis: 1, 1
- Escherichia coli serotype O9a O-antigen biosynthesis: 1, 1
- beta-D-galactosaminyl-(1rarr3)-N-acetyl-alpha-D-galactosamine biosynthesis: 1, 1
- enterobacterial common antigen biosynthesis: 1, 1
- poly(3-O-beta-D-glucopyranosyl-N-acetylgalactosamine 1-phosphate) wall teichoic acid biosynthesis: 1, 1
- 2-O-alpha-mannosyl-D-glycerate degradation: 1, 1
- D-galactarate degradation I: 1, 1
- D-glucarate degradation I: 1, 1
- glycolate and glyoxylate degradation I: 1, 1
- guanosine nucleotides degradation III: 1, 2
- D-serine degradation: 1, 1
- L-cysteine degradation II: 1, 1
- L-methionine biosynthesis II (plants): 1, 1
- L-serine degradation: 1, 1
- L-tryptophan degradation II (via pyruvate): 1, 1
- felinine and 3-methyl-3-sulfanylbutan-1-ol biosynthesis: 1, 1
- L-cysteine biosynthesis III (from L-homocysteine): 1, 1
- L-methionine degradation II: 1, 1
- L-threonine degradation I: 1, 1
- hypoglycin biosynthesis: 1, 1
- D-sorbitol degradation I: 1, 1
- sucrose degradation VII (sucrose 3-dehydrogenase): 1, 1
- putrescine degradation II: 1, 1
- brassicicene C biosynthesis: 1, 1
- fusicoccin A biosynthesis: 1, 1
- geranylgeranyl diphosphate biosynthesis: 1, 1
- ophiobolin F biosynthesis: 1, 1
- paspaline biosynthesis: 1, 1
- plaunotol biosynthesis: 1, 1
- L-alanine biosynthesis III: 1, 2
- molybdenum cofactor biosynthesis: 1, 2
- tRNA-uridine 2-thiolation (cytoplasmic): 1, 2
- tRNA-uridine 2-thiolation (mammalian mitochondria): 1, 2
- tRNA-uridine 2-thiolation (thermophilic bacteria): 1, 2
- pyridoxal 5'-phosphate biosynthesis I: 1, 1
- pyrimidine deoxyribonucleotides biosynthesis from CTP: 1, 1
- pyrimidine deoxyribonucleotides de novo biosynthesis I: 1, 1
- pyrimidine deoxyribonucleotides de novo biosynthesis II: 1, 1
- pyrimidine deoxyribonucleotides de novo biosynthesis III: 1, 1
- pyrimidine deoxyribonucleotides de novo biosynthesis IV: 1, 1
- superpathway of pyrimidine deoxyribonucleotides de novo biosynthesis (E. coli): 1, 1
- DIBOA-glucoside biosynthesis: 1, 1
- phosphatidate metabolism, as a signaling molecule: 1, 1
- CMP-3-deoxy-D-manno-octulosonate biosynthesis: 1, 1
- CMP-8-amino-3,8-dideoxy-D-manno-octulosonate biosynthesis: 1, 1
- N6-L-threonylcarbamoyladenosine37-modified tRNA biosynthesis: 1, 1
- UTP and CTP dephosphorylation I: 1, 1
- UTP and CTP dephosphorylation II: 1, 1
- L-phenylalanine biosynthesis II: 1, 1
- L-tyrosine biosynthesis I: 1, 1
- L-tyrosine biosynthesis III: 1, 1
- bacilysin biosynthesis: 1, 1
- glycocholate metabolism (bacteria): 1, 1
- acetoin degradation: 1, 2
- homofuraneol biosynthesis: 1, 2
- furaneol and mesifurane biosynthesis: 1, 2
- kojibiose degradation: 1, 2
- maltose degradation: 1, 2
- trehalose degradation III: 1, 2
- L-asparagine degradation I: 1, 1
- superpathway of L-aspartate and L-asparagine biosynthesis: 1, 1
- L-asparagine biosynthesis II: 1, 1
- rutin degradation (plants): 1, 1
- 4-hydroxy-2(1H)-quinolone biosynthesis: 1, 3
- acridone alkaloid biosynthesis: 1, 3
- superpathway of dTDP-glucose-derived O-antigen building blocks biosynthesis: 1, 1
- melibiose degradation: 1, 4
- acetaldehyde biosynthesis I: 1, 1
- chitin degradation to ethanol: 1, 1
- ethanol degradation II: 1, 1
- pyruvate fermentation to ethanol II: 1, 1
- L-alanine biosynthesis I: 1, 1
- L-alanine degradation I: 1, 1
- L-alanine biosynthesis II: 1, 1
- L-alanine degradation II (to D-lactate): 1, 1
- L-alanine degradation III: 1, 1
- (aminomethyl)phosphonate degradation: 1, 1
- adenine and adenosine salvage II: 1, 1
- glyphosate degradation III: 1, 1
- L-homocysteine biosynthesis: 1, 1
- (R)- and (S)-3-hydroxybutanoate biosynthesis (engineered): 1, 1
- 2-methylpropene degradation: 1, 1
- L-glutamate degradation V (via hydroxyglutarate): 1, 1
- acetoacetate degradation (to acetyl CoA): 1, 1
- acetyl-CoA fermentation to butanoate II: 1, 1
- crotonate fermentation (to acetate and cyclohexane carboxylate): 1, 1
- ethylmalonyl-CoA pathway: 1, 1
- glutaryl-CoA degradation: 1, 1
- isopropanol biosynthesis (engineered): 1, 1
- ketolysis: 1, 1
- methyl tert-butyl ether degradation: 1, 1
- polyhydroxybutanoate biosynthesis: 1, 1
- pyruvate fermentation to acetone: 1, 1
- pyruvate fermentation to butanoate: 1, 1
- pyruvate fermentation to hexanol (engineered): 1, 1
- pyruvate fermentation to (R)-acetoin I: 1, 3
- glycine degradation (Stickland reaction): 1, 1
- 2-aminoethylphosphonate degradation I: 1, 1
- 2-hydroxypenta-2,4-dienoate degradation: 1, 1
- L-threonine degradation IV: 1, 1
- triethylamine degradation: 1, 1
- trans-4-hydroxy-L-proline degradation I: 1, 1
- triclosan resistance: 1, 1
- uracil degradation III: 1, 1
- fatty acid biosynthesis initiation II: 1, 1
- superpathway of fatty acid biosynthesis initiation (E. coli): 1, 1
- isopropylamine degradation: 1, 1
- clavulanate biosynthesis: 1, 2
- NADH repair: 1, 1
- myo-inositol biosynthesis: 1, 1
- L-aspartate biosynthesis: 1, 2
- L-aspartate degradation I: 1, 2
- L-aspartate degradation II: 1, 2
- L-glutamate degradation II: 1, 2
- biotin-carboxyl carrier protein assembly: 1, 2
- candicidin biosynthesis: 1, 2
- thiamine diphosphate biosynthesis II (Bacillus): 1, 1
- thiamine diphosphate biosynthesis III (Staphylococcus): 1, 1
- lipoate salvage II: 1, 1
- xyloglucan degradation II (exoglucanase): 1, 1
- cis-vaccenate biosynthesis: 1, 1
- fatty acid biosynthesis (plant mitochondria): 1, 1
- peptidoglycan biosynthesis V (beta-lactam resistance): 1, 1
- gondoate biosynthesis (anaerobic): 1, 1
- lipoate biosynthesis and incorporation II: 1, 1
- methanofuran biosynthesis: 1, 1
- thioredoxin pathway: 1, 1
- artemisinin biosynthesis: 1, 1
- gallate biosynthesis: 1, 1
- quinate degradation I: 1, 1
- quinate degradation II: 1, 1
- biotin biosynthesis from 8-amino-7-oxononanoate I: 1, 1
- biotin biosynthesis from 8-amino-7-oxononanoate II: 1, 1
- CMP phosphorylation: 1, 1
- juvenile hormone III biosynthesis I: 1, 1
- sulfur reduction III: 1, 2
- sulfoacetate degradation: 1, 1
- arsenate detoxification I (glutaredoxin): 1, 1
- tetrapyrrole biosynthesis I (from glutamate): 1, 1
- L-selenocysteine biosynthesis I (bacteria): 1, 1
- L-selenocysteine biosynthesis II (archaea and eukaryotes): 1, 1
- gamma-glutamyl cycle: 1, 1
- glutathione degradation (DUG pathway - yeast): 1, 1
- peptidoglycan cross-bridge biosynthesis IV (Weissella viridescens): 1, 1
- cis-zeatin biosynthesis: 1, 1
- L-valine degradation I: 1, 1
- L-leucine degradation I: 1, 1
- L-lysine biosynthesis IV: 1, 1
- L-lysine degradation II (L-pipecolate pathway): 1, 1
- L-lysine degradation V: 1, 1
- L-lysine degradation XI (mammalian): 1, 1
- fructose degradation: 1, 1
- L-glutamate biosynthesis I: 1, 1
- L-glutamine degradation II: 1, 1
- ATP biosynthesis: 1, 3
- meso-butanediol biosynthesis I: 1, 1
- tabtoxinine-beta-lactam biosynthesis: 1, 1
- L-glutamate degradation IV: 1, 1
- crotonyl-CoA/ethylmalonyl-CoA/hydroxybutyryl-CoA cycle (engineered): 1, 1
- methylglyoxal degradation IV: 1, 7
- methylglyoxal degradation V: 1, 7
- carbon disulfide oxidation II (aerobic): 1, 1
- carbon disulfide oxidation III (metazoa): 1, 1
- thiocyanate degradation II: 1, 1
- retinol biosynthesis: 1, 1
- the visual cycle I (vertebrates): 1, 1
- jasmonoyl-L-isoleucine inactivation: 1, 1
- L-isoleucine degradation I: 1, 1
- L-arabinose degradation I: 1, 1
- 5,6-dimethylbenzimidazole biosynthesis I (aerobic): 1, 1
- roseoflavin biosynthesis: 1, 1
- pyridoxal 5'-phosphate biosynthesis II: 1, 1
- xanthine and xanthosine salvage: 1, 1
- pyrimidine nucleobases salvage I: 1, 1
- di-trans,poly-cis-undecaprenyl phosphate biosynthesis: 1, 1
- UDP-alpha-D-galactose biosynthesis: 1, 2
- colanic acid building blocks biosynthesis: 1, 2
- mycolyl-arabinogalactan-peptidoglycan complex biosynthesis: 1, 2
- superpathway of UDP-glucose-derived O-antigen building blocks biosynthesis: 1, 2
- UDP-N-acetyl-D-galactosamine biosynthesis I: 1, 1
- dimethylsulfoniopropanoate biosynthesis III (algae): 1, 1
- 2,5-xylenol and 3,5-xylenol degradation: 1, 1
- reductive monocarboxylic acid cycle: 1, 1
- sucrose degradation V (sucrose alpha-glucosidase): 1, 1
- incomplete reductive TCA cycle: 1, 1
- L-arginine degradation VI (arginase 2 pathway): 1, 1
- L-ornithine degradation II (Stickland reaction): 1, 1
- 4-amino-2-methyl-5-diphosphomethylpyrimidine biosynthesis: 1, 2
- PRPP biosynthesis: 1, 2
- L-threonine biosynthesis: 1, 1
- L-threonine degradation II: 1, 1
- L-threonine degradation III (to methylglyoxal): 1, 1
- aminopropanol phosphate biosynthesis II: 1, 1
- L-threonine degradation V: 1, 1
- procollagen hydroxylation and glycosylation: 1, 1
- thiamine diphosphate biosynthesis IV (eukaryotes): 1, 2
- L-phenylalanine biosynthesis III (cytosolic, plants): 1, 1
- reactive oxygen species degradation: 1, 1
- superoxide radicals degradation: 1, 1
- glycogen biosynthesis III (from alpha-maltose 1-phosphate): 1, 1
- glycogen degradation II: 1, 1
- starch degradation III: 1, 1
- starch degradation V: 1, 1
- streptomycin biosynthesis: 1, 1
- 4-aminobutanoate degradation II: 1, 1
- 4-hydroxyphenylacetate degradation: 1, 1
- nicotine degradation II (pyrrolidine pathway): 1, 1
- L-arginine degradation II (AST pathway): 1, 1
- cardiolipin biosynthesis II: 1, 1
- cardiolipin biosynthesis III: 1, 1
- phosphatidylglycerol biosynthesis I (plastidic): 1, 1
- phosphatidylglycerol biosynthesis II (non-plastidic): 1, 1
- sulfoacetaldehyde degradation I: 1, 1
- sulfolactate degradation II: 1, 1
- 1,5-anhydrofructose degradation: 1, 1
- D-sorbitol biosynthesis I: 1, 1
- GDP-mannose biosynthesis: 1, 1
- formaldehyde oxidation I: 1, 1
- sucrose biosynthesis III: 1, 1
- C4 photosynthetic carbon assimilation cycle, NADP-ME type: 1, 1
- CO2 fixation into oxaloacetate (anaplerotic): 1, 1
- phosphopantothenate biosynthesis II: 1, 1
- superpathway of coenzyme A biosynthesis III (mammals): 1, 1
- 4-aminobenzoate biosynthesis: 1, 1
- oxalate degradation V: 1, 1
- oxalate degradation VI: 1, 1
- D-cycloserine biosynthesis: 1, 1
- L-cysteine biosynthesis VII (from S-sulfo-L-cysteine): 1, 1
- seleno-amino acid biosynthesis (plants): 1, 1
- L-citrulline degradation: 1, 1
- homocysteine and cysteine interconversion: 1, 1
- 2'-deoxymugineic acid phytosiderophore biosynthesis: 1, 1
- L-methionine degradation I (to L-homocysteine): 1, 1
- S-adenosyl-L-methionine biosynthesis: 1, 1
- S-adenosyl-L-methionine cycle II: 1, 1
- ethylene biosynthesis I (plants): 1, 1
- aliphatic glucosinolate biosynthesis, side chain elongation cycle: 1, 1
- L-malate degradation I: 1, 1
- S-methyl-L-methionine cycle: 1, 1
- S-methyl-5'-thioadenosine degradation I: 1, 1
- S-methyl-5'-thioadenosine degradation IV: 1, 1
- L-histidine degradation III: 1, 1
- mannitol degradation I: 1, 1